Valine, leucine and isoleucine degradation - Achromobacter sp. PD1
KEGG pathway acpd00280
Organism: Achromobacter sp. PD1 (Prokaryotes > Bacteria > Betaproteobacteria > Achromobacter)
Projected from a reference pathway through KEGG orthologs, so not all of it need apply to this organism.
Only part of this genome's gene assignments is listed here.
Class: Metabolism > Amino acid metabolism

## Reactions
  3-Methylcrotonyl-CoA => 3-Methylglutaconyl-CoA. ATP + 3-Methylcrotonyl-CoA + HCO3- <=> ADP + Orthophosphate + 3-Methylglutaconyl-CoA (R04138, EC 6.4.1.4). Catalysed by 3-methylcrotonyl-CoA carboxylase beta subunit: ACM1PE_28475.
  2-Methylbut-2-enoyl-CoA => (2S,3S)-3-Hydroxy-2-methylbutanoyl-CoA. (2S,3S)-3-Hydroxy-2-methylbutanoyl-CoA <=> 2-Methylbut-2-enoyl-CoA + H2O (R04204, EC 4.2.1.17). Catalysed by enoyl-CoA hydratase: ACM1PE_27100.
  2-Methylacetoacetyl-CoA => Propanoyl-CoA + Acetyl-CoA. Propanoyl-CoA + Acetyl-CoA <=> CoA + 2-Methylacetoacetyl-CoA (R00927, EC 2.3.1.16). Catalysed by acetyl-CoA acyltransferase: ACM1PE_14040.
  Acetyl-CoA <=> Acetoacetyl-CoA. 2 Acetyl-CoA <=> CoA + Acetoacetyl-CoA (R00238, EC 2.3.1.16). Catalysed by acetyl-CoA acyltransferase: ACM1PE_14040.
  2-Methylprop-2-enoyl-CoA => (S)-3-Hydroxyisobutyryl-CoA. 2-Methylprop-2-enoyl-CoA + H2O <=> (S)-3-Hydroxyisobutyryl-CoA (R04224, EC 4.2.1.17). Catalysed by enoyl-CoA hydratase: ACM1PE_27100.
  3-Methylcrotonyl-CoA <=> 3-Hydroxyisovaleryl-CoA. 3-Hydroxyisovaleryl-CoA <=> 3-Methylcrotonyl-CoA + H2O (R04137, EC 4.2.1.17). Catalysed by enoyl-CoA hydratase: ACM1PE_27100.
